AGORA2 Escherichia coli 2851500: Glycolysis/gluconeogenesis
Organism: Escherichia coli 2851500
38 reactions and 69 genes.

1. 6-phospho-beta-glucosidase, EC 3.2.1.86
   Water + Salicin 6-phosphate -> 2-(Hydroxymethyl)phenol + D-Glucose 6-phosphate  (cytosol)
   Genes: EC2851500_RS09010 or WP_001713556.1 or WP_001713340.1 or WP_000110316.1 or EC2851500_RS21875 or WP_001362685.1 or EC2851500_RS16935

2. alpha-D-Glucose 6-phosphate ketol-isomerase, EC 5.3.1.9
   D-Glucose 6-phosphate <-> beta-D-glucose 6-phosphate  (cytosol)
   Genes: WP_000790009.1 or EC2851500_RS23645

3. beta-D-Glucose 6-phosphate ketol-isomerase, EC 5.3.1.9
   beta-D-glucose 6-phosphate <-> D-Fructose 6-phosphate  (cytosol)
   Genes: EC2851500_RS23645 or WP_000790009.1

4. Phosphofructokinase, EC 2.7.1.11
   ATP + D-Fructose 6-phosphate -> ADP + D-Fructose 1,6-bisphosphate + proton  (cytosol)
   Genes: 1116128.3.1981_23.peg or 1116128.3.4503_22.peg

5. Fructose-Bisphosphate Aldolase, EC 4.1.2.13
   D-Fructose 1,6-bisphosphate <-> Dihydroxyacetone phosphate + Glyceraldehyde 3-phosphate  (cytosol)
   Genes: 1116128.3.2418_4.peg or 1116128.3.3320_5.peg or 1116128.3.4007_5.peg

6. Triose-Phosphate Isomerase, EC 5.3.1.1
   Dihydroxyacetone phosphate <-> Glyceraldehyde 3-phosphate  (cytosol)
   Genes: 1116128.3.4506_45.peg

7. Glyceraldehyde-3-Phosphate Dehydrogenase, EC 1.2.1.12, 1.2.1.59
   Glyceraldehyde 3-phosphate + Nicotinamide adenine dinucleotide + hydrogenphosphate <-> 3-Phospho-D-glyceroyl phosphate + proton + Nicotinamide adenine dinucleotide - reduced  (cytosol)
   Genes: 1116128.3.1653_11.peg or 1116128.3.2040_11.peg

8. Acylphosphatase, EC 3.6.1.7
   3-Phospho-D-glyceroyl phosphate + Water -> 3-Phospho-D-glycerate + proton + hydrogenphosphate  (cytosol)
   Genes: EC2851500_RS06315

9. Phosphoglycerate Kinase, EC 2.7.2.3
   3-Phospho-D-glycerate + ATP <-> 3-Phospho-D-glyceroyl phosphate + ADP  (cytosol)
   Genes: 1116128.3.3321_30.peg

10. Diphosphoglyceromutase, EC 5.4.2.4
   3-Phospho-D-glyceroyl phosphate <-> 2,3-bisphosphonato-D-glycerate(5-) + proton  (cytosol)
   Genes: EC2851500_RS12205

11. Phosphoglycerate Mutase, EC 5.4.2.1, 5.4.2.11, 5.4.2.12
   D-Glycerate 2-phosphate <-> 3-Phospho-D-glycerate  (cytosol)
   Genes: 1116128.3.5011_33.peg or 1116128.3.944_33.peg

12. Fructose-Bisphosphatase, EC 3.1.3.11
   D-Fructose 1,6-bisphosphate + Water -> D-Fructose 6-phosphate + hydrogenphosphate  (cytosol)
   Genes: 1116128.3.3325_10.peg or 1116128.3.4512_10.peg or 1116128.3.4849_8.peg

13. Glucose-6-Phosphate Isomerase, EC 5.3.1.9
   D-Glucose 6-phosphate <-> D-Fructose 6-phosphate  (cytosol)
   Genes: 1116128.3.4607_27.peg

14. phosphoglucomutase, EC 5.4.2.2
   beta D-Glucose 1-phosphate <-> beta-D-glucose 6-phosphate  (cytosol)
   Genes: (EC2851500_RS08215 or WP_000775799.1) or (EC2851500_RS08215 or WP_000775799.1)

15. Phosphoglucomutase, EC 5.4.2.2, 5.4.2.5, 5.4.2.8
   D-Glucose 1-phosphate <-> D-Glucose 6-phosphate  (cytosol)
   Genes: EC2851500_RS04540 or (EC2851500_RS08215 or WP_000775799.1)

16. Salicin 6 phosphate glucohydrolase, EC 3.2.1.86
   Water + Salicin 6-phosphate -> 2-(Hydroxymethyl)phenol + beta-D-glucose 6-phosphate  (cytosol)
   Genes: EC2851500_RS15825 or (WP_001362685.1 or EC2851500_RS21875 or EC2851500_RS16935 or EC2851500_RS09010 or WP_001713556.1 or WP_000110316.1 or WP_001713340.1) or (EC2851500_RS16935 or WP_001362685.1 or EC2851500_RS21875 or WP_001713556.1 or EC2851500_RS09010 or WP_001713340.1 or WP_000110316.1)

17. Arbutin 6-phosphate glucohydrolase, EC 3.2.1.86
   Arbutin 6-phosphate + Water -> D-Glucose 6-phosphate + Hydroquinone  (cytosol)
   Genes: EC2851500_RS16935 or EC2851500_RS21875 or WP_001362685.1 or WP_000110316.1 or WP_001713340.1 or WP_001713556.1 or EC2851500_RS09010

18. Arbutin 6-phosphate glucohydrolase, EC 3.2.1.86
   Arbutin 6-phosphate + Water -> beta-D-glucose 6-phosphate + Hydroquinone  (cytosol)
   Genes: EC2851500_RS15825 or (WP_001362685.1 or EC2851500_RS21875 or EC2851500_RS16935 or EC2851500_RS09010 or WP_001713556.1 or WP_000110316.1 or WP_001713340.1) or (EC2851500_RS21875 or WP_001362685.1 or EC2851500_RS16935 or WP_001713556.1 or EC2851500_RS09010 or WP_000110316.1 or WP_001713340.1)

19. alpha-D-Hexose 1-phosphate 1,6-phosphomutase
   alpha-D-Hexose 1-phosphate <-> alpha-D-Hexose 6-phosphate  (cytosol)
   Genes: WP_000775799.1 or EC2851500_RS08215

20. alcohol dehydrogenase (ethanol), EC 1.1.1.1, 1.1.1.71
   Ethanol + Nicotinamide adenine dinucleotide <-> Acetaldehyde + proton + Nicotinamide adenine dinucleotide - reduced  (cytosol)
   Genes: (EC2851500_RS07795 or WP_001349988.1 or WP_000737340.1 or EC2851500_RS08775 or WP_071596638.1 or EC2851500_RS21175 or EC2851500_RS02715 or EC2851500_RS25035) or (EC2851500_RS21175 or EC2851500_RS25035 or EC2851500_RS02715 or WP_001349988.1 or EC2851500_RS07795 or EC2851500_RS08775 or WP_000737340.1 or WP_071596638.1)

21. Aldehyde Dehydrogenase (Acetaldehyde, NAD), EC 1.2.1.3, 1.2.1.5
   Acetaldehyde + Water + Nicotinamide adenine dinucleotide -> Acetate + 2 proton + Nicotinamide adenine dinucleotide - reduced  (cytosol)
   Genes: WP_001489631.1 or WP_001075711.1 or WP_000115948.1 or WP_000183978.1

22. Acetyl Coenzyme A Synthetase, EC 6.2.1.1
   Acetate + ATP + Coenzyme A -> Acetyl-CoA + AMP + Diphosphate  (cytosol)
   Genes: EC2851500_RS23890 or WP_001713747.1

23. pyruvate dehydrogenase (dihydrolipoamide) reversible, EC 2.3.1.12
   S-Acetyldihydrolipoamide + Coenzyme A <-> Acetyl-CoA + dihydrolipoamide  (cytosol)
   Genes: EC2851500_RS01625

24. pyruvate dehydrogenase (dihydrolipoamide dehydrogenase), EC 1.8.1.4
   dihydrolipoamide + Nicotinamide adenine dinucleotide -> proton + lipoamide + Nicotinamide adenine dinucleotide - reduced  (cytosol)
   Genes: EC2851500_RS01630 or EC2851500_RS01630 or EC2851500_RS02585

25. aldehyde dehydrogenase D glyceraldehyde NAD
   D-Glyceraldehyde + Water + Nicotinamide adenine dinucleotide -> D-glycerate + 2 proton + Nicotinamide adenine dinucleotide - reduced  (cytosol)
   Genes: WP_001489631.1 or WP_001075711.1 or WP_000115948.1 or WP_000183978.1

26. 6-phospho-beta-glucosidase, EC 3.2.1.86
   6-Phospho-beta-D-glucosyl-(1,4)-D-glucose + Water -> D-Glucose 6-phosphate + D-glucose  (cytosol)
   Genes: (WP_001713556.1 or EC2851500_RS09010 or WP_001713340.1 or WP_000110316.1 or EC2851500_RS16935 or EC2851500_RS21875 or WP_001362685.1) or (WP_001362685.1 or EC2851500_RS21875 or EC2851500_RS16935 or WP_001713556.1 or EC2851500_RS09010 or WP_001713340.1 or WP_000110316.1)

27. aldose 1-epimerase (glucose), reversible, EC 5.1.3.3
   beta D-glucose <-> D-glucose  (cytosol)
   Genes: (EC2851500_RS04935 or WP_001167553.1) or EC2851500_RS04950

28. Hexokinase (D-Glucose:ATP), EC 2.7.1.1, 2.7.1.2
   ATP + D-glucose -> ADP + D-Glucose 6-phosphate + proton  (cytosol)
   Genes: WP_000170349.1 or EC2851500_RS14220

29. Enolase, EC 4.2.1.11
   D-Glycerate 2-phosphate <-> Water + Phosphoenolpyruvate  (cytosol)
   Genes: 1116128.3.3148_3.peg

30. Pyruvate Kinase, EC 2.7.1.40
   ADP + proton + Phosphoenolpyruvate -> ATP + Pyruvate  (cytosol)
   Genes: 1116128.3.1933_36.peg or 1116128.3.2228_36.peg

31. L-Lactate Dehydrogenase, EC 1.1.1.27
   L-lactate + Nicotinamide adenine dinucleotide <-> proton + Nicotinamide adenine dinucleotide - reduced + Pyruvate  (cytosol)
   Genes: EC2851500_RS21270 or EC2851500_RS21270

32. phosphoenolpyruvate synthase, EC 2.7.9.2
   ATP + Water + Pyruvate -> AMP + 2 proton + Phosphoenolpyruvate + hydrogenphosphate  (cytosol)
   Genes: EC2851500_RS10110 or WP_001713367.1

33. fructose-1-phosphate kinase, EC 2.7.1.56
   ATP + D-Fructose 1-phosphate -> ADP + D-Fructose 1,6-bisphosphate + proton  (cytosol)
   Genes: (unknown gene and (WP_000091263.1 or EC2851500_RS12895)) or (EC2851500_RS04940 or WP_001713229.1)

34. Glucose-1-phosphatase, irreversible
   D-Glucose 1-phosphate + Water -> D-glucose + hydrogenphosphate  (cytosol)
   Genes: EC2851500_RS06490 or WP_001703939.1

35. glucose-1-phosphate adenylyltransferase, EC 2.7.7.27
   ATP + D-Glucose 1-phosphate + proton -> ADP alpha-D-glucoside(2-) + Diphosphate  (cytosol)
   Genes: unknown gene and (EC2851500_RS20290 or WP_000253975.1)

36. ATPD-glucose 6-phosphotransferase, EC 2.7.1.1
   ATP + beta D-glucose -> ADP + beta-D-glucose 6-phosphate + proton  (cytosol)
   Genes: WP_000170349.1 or EC2851500_RS14220

37. 3-Phospho-D-erythronate hydro-lyase
   3-Phospho-D-erythronate <-> Water + Phosphoenol-4-deoxy-3-tetrulosonate  (cytosol)
   Genes: WP_001255609.1 or EC2851500_RS13340

38. Phosphofructokinase, EC 2.7.1.11
   ATP + D-Tagatose 6-phosphate -> ADP + proton + D-Tagatose 1,6-biphosphate  (cytosol)
   Genes: ((EC2851500_RS12895 or WP_000091263.1) and unknown gene) or EC2851500_RS23105 or (WP_001713229.1 or EC2851500_RS04940)